O-Antigen nucleotide sugar biosynthesis - Enterobacter sp. 638
KEGG pathway ent00541
Organism: Enterobacter sp. 638 (Prokaryotes > Bacteria > Enterobacteria > Enterobacter)
The steps and any description are KEGG's general ones. This genome's genes are matched to them by orthology.
Class: Metabolism > Glycan biosynthesis and metabolism

dTDP-D-Fuc4NAc biosynthesis, Glc-1P => dTDP-D-Fuc4NAc (module M01025, complete in this genome):
1) D-Glucose 1-phosphate => dTDP-glucose. dTTP + D-Glucose 1-phosphate <=> Diphosphate + dTDP-glucose (R02328, EC 2.7.7.24). Catalysed by glucose-1-phosphate thymidylyltransferase: Ent638_2652.
2) dTDP-glucose => dTDP-4-oxo-6-deoxy-D-glucose. dTDP-glucose <=> dTDP-4-oxo-6-deoxy-D-glucose + H2O (R06513, EC 4.2.1.46). Catalysed by dTDP-glucose 4,6-dehydratase: Ent638_2653.
3) dTDP-4-oxo-6-deoxy-D-glucose => dTDP-4-amino-4,6-dideoxy-D-galactose. dTDP-4-amino-4,6-dideoxy-D-galactose + 2-Oxoglutarate <=> dTDP-4-oxo-6-deoxy-D-glucose + L-Glutamate (R04438, EC 2.6.1.59). Catalysed by dTDP-4-amino-4,6-dideoxygalactose transaminase: Ent638_3997.
4) dTDP-4-amino-4,6-dideoxy-D-galactose => dTDP-4-acetamido-4,6-dideoxy-alpha-D-galactose. Acetyl-CoA + dTDP-4-amino-4,6-dideoxy-D-galactose <=> CoA + dTDP-4-acetamido-4,6-dideoxy-alpha-D-galactose (R10142, EC 2.3.1.210). Catalysed by dTDP-4-amino-4,6-dideoxy-D-galactose acyltransferase: Ent638_3998.

GDP-L-Fuc biosynthesis, GDP-Man => GDP-L-Fuc (module M01016, complete in this genome):
1) GDP-mannose => GDP-4-dehydro-6-deoxy-D-mannose. GDP-mannose <=> GDP-4-dehydro-6-deoxy-D-mannose + H2O (R00888, EC 4.2.1.47). Catalysed by GDPmannose 4,6-dehydratase: Ent638_2667.
2) GDP-4-dehydro-6-deoxy-D-mannose => GDP-L-fucose. GDP-L-fucose + NADP+ <=> GDP-4-dehydro-6-deoxy-D-mannose + NADPH + H+ (R05692, EC 1.1.1.271). Catalysed by GDP-L-fucose synthase: Ent638_2666.

UDP-ManNAcA biosynthesis, UDP-GlcNAc => UDP-ManNAcA (module M01014, complete in this genome):
1) UDP-N-acetyl-alpha-D-glucosamine <=> UDP-N-acetyl-D-mannosamine (R00420, EC 5.1.3.14). Catalysed by UDP-N-acetylglucosamine 2-epimerase (non-hydrolysing): Ent638_4000.
2) UDP-N-acetyl-D-mannosamine => UDP-N-acetyl-D-mannosaminouronate. UDP-N-acetyl-D-mannosamine + 2 NAD+ + H2O <=> UDP-N-acetyl-D-mannosaminouronate + 2 NADH + 2 H+ (R03317, EC 1.1.1.336). Catalysed by UDP-N-acetyl-D-mannosaminuronic acid dehydrogenase: Ent638_3999.

Further reactions:
  UDP-glucose => UDP-glucuronate. UDP-glucose + H2O + 2 NAD+ <=> UDP-glucuronate + 2 NADH + 2 H+ (R00286, EC 1.1.1.22). Catalysed by UDPglucose 6-dehydrogenase: Ent638_2641.
  dTDP-4-oxo-6-deoxy-D-glucose <=> dTDP-4-dehydro-beta-L-rhamnose (R06514, EC 5.1.3.13). Catalysed by dTDP-4-dehydrorhamnose 3,5-epimerase: Ent638_2651.
  D-Mannose 1-phosphate <=> GDP-mannose. GTP + D-Mannose 1-phosphate <=> Diphosphate + GDP-mannose (R00885, EC 2.7.7.13). Catalysed by mannose-1-phosphate guanylyltransferase: Ent638_2663, Ent638_2644.
  D-Glucose 1-phosphate <=> UDP-glucose. UTP + D-Glucose 1-phosphate <=> Diphosphate + UDP-glucose (R00289, EC 2.7.7.9). Catalysed by UTP--glucose-1-phosphate uridylyltransferase: Ent638_2307, Ent638_2656.
  N-Acetyl-alpha-D-glucosamine 1-phosphate => UDP-N-acetyl-alpha-D-glucosamine. UTP + N-Acetyl-alpha-D-glucosamine 1-phosphate <=> Diphosphate + UDP-N-acetyl-alpha-D-glucosamine (R00416, EC 2.7.7.23). Catalysed by bifunctional UDP-N-acetylglucosamine pyrophosphorylase / glucosamine-1-phosphate N-acetyltransferase: Ent638_4135.

Other genes on the map:
  Ent638_1250: UDP-galactose 4-epimerase [K01784; EC 5.1.3.2]
  Ent638_1957: NAD-dependent epimerase/dehydratase [K01784; EC 5.1.3.2]
  Ent638_2640: NAD-dependent epimerase/dehydratase [K08679; EC 5.1.3.6]
  Ent638_1830: mannose-6-phosphate isomerase, type 1 [K01809; EC 5.3.1.8]
  Ent638_2643: phosphomannomutase [K01840; EC 5.4.2.8]
  Ent638_2662: phosphomannomutase [K01840; EC 5.4.2.8]

Modules complete in this genome:
  CMP-KDO biosynthesis, ribulose-5P => CMP-KDO (M00063)
  ADP-LDmanHep biosynthesis, sedoheptulose-7P => ADP-LDmanHep (M00064)
  Und-P-alpha-L-Ara4N biosynthesis, UDP-Glc => UDP-L-Ara4FN => Und-P-alpha-L-Ara4N (M00761)
  GDP-L-Fuc biosynthesis, GDP-Man => GDP-L-Fuc (M01016)
  UDP-ManNAcA biosynthesis, UDP-GlcNAc => UDP-ManNAcA (M01014)
  dTDP-D-Fuc4NAc biosynthesis, Glc-1P => dTDP-D-Fuc4NAc (M01025)
